iECNA114_1301 (pascalaldo/bigg_models_data): Pentose phosphate pathway
Organism: an organism or community that the file does not name
12 reactions and 14 genes.
The model file names no subsystems; reactions are grouped by the subsystem or pathway that their identifiers have in BiGG, VMH, KEGG or MetaCyc, so a group may be only a fragment of its pathway.

reaction | equation | compartment | EC | gene rule | PMID
glucose 6-phosphate dehydrogenase | D-Glucose 6-phosphate + NADP+ ⇌ 6-phospho-D-glucono-1,5-lactone + H+ + NADPH | cytosol | 1.1.1.363, 1.1.1.49 | ECNA114_1899 | -
6-phosphogluconolactonase | 6-phospho-D-glucono-1,5-lactone + H2O → 6-Phospho-D-gluconate + H+ | cytosol | 3.1.1.31 | ECNA114_0698 | -
6-phosphogluconate dehydratase | 6-Phospho-D-gluconate → 2-Dehydro-3-deoxy-D-gluconate 6-phosphate + H2O | cytosol | 4.2.1.12 | ECNA114_1898 | -
2-dehydro-3-deoxy-phosphogluconate aldolase | 2-Dehydro-3-deoxy-D-gluconate 6-phosphate → Glyceraldehyde 3-phosphate + Pyruvate | cytosol | 4.1.2.14, 4.1.2.55 | ECNA114_1897 | -
transaldolase | Glyceraldehyde 3-phosphate + Sedoheptulose 7-phosphate ⇌ D-Erythrose 4-phosphate + D-Fructose 6-phosphate | cytosol | 2.2.1.2 | ECNA114_2530 or ECNA114_4652 | -
Sedoheptulose 1,7-bisphosphate D-glyceraldehyde-3-phosphate-lyase | Sedoheptulose 1,7-bisphosphate ⇌ Dihydroxyacetone phosphate + D-Erythrose 4-phosphate | cytosol | 4.1.2, 4.1.2.13 | ECNA114_2965 | -
transketolase | D-Erythrose 4-phosphate + D-Xylulose 5-phosphate ⇌ D-Fructose 6-phosphate + Glyceraldehyde 3-phosphate | cytosol | 2.2.1.1 | ECNA114_2531 | -
transketolase | alpha-D-Ribose 5-phosphate + D-Xylulose 5-phosphate ⇌ Glyceraldehyde 3-phosphate + Sedoheptulose 7-phosphate | cytosol | 2.2.1.1 | ECNA114_2531 | -
phosphofructokinase (s7p) | ATP + Sedoheptulose 7-phosphate → ADP + H+ + Sedoheptulose 1,7-bisphosphate | cytosol | 2.7.1, 2.7.1.11 | ECNA114_4055 | -
phosphogluconate dehydrogenase | 6-Phospho-D-gluconate + NADP+ → CO2 + NADPH + D-Ribulose 5-phosphate | cytosol | 1.1.1.351, 1.1.1.44 | ECNA114_0877 | -
ribulose 5-phosphate 3-epimerase | D-Ribulose 5-phosphate ⇌ D-Xylulose 5-phosphate | cytosol | 5.1.3.1 | ECNA114_4332 or ECNA114_3483 | -
ribose-5-phosphate isomerase | alpha-D-Ribose 5-phosphate ⇌ D-Ribulose 5-phosphate | cytosol | 5.3.1.6 | ECNA114_2956 or ECNA114_4273 | -